A KEGG organism pathway
Organism: Pseudarthrobacter sp. L1SW (Prokaryotes > Bacteria > Actinomycetota > Pseudarthrobacter)
Derived from the reference map by orthology, which does not show that the pathway is active here.
Only part of this genome's gene assignments is listed here.

Reactions
* L-Tyrosine => L-Tyrosyl-tRNA(Tyr). ATP + L-Tyrosine + tRNA(Tyr) <=> AMP + Diphosphate + L-Tyrosyl-tRNA(Tyr) (R02918, EC 6.1.1.1). Catalysed by tyrosyl-tRNA synthetase: tyrS (KTR40_07200).
* L-Alanine => L-Alanyl-tRNA. ATP + L-Alanine + tRNA(Ala) <=> AMP + Diphosphate + L-Alanyl-tRNA (R03038, EC 6.1.1.7). Catalysed by alanyl-tRNA synthetase: alaS (KTR40_09875).
* L-Arginine => L-Arginyl-tRNA(Arg). ATP + L-Arginine + tRNA(Arg) <=> AMP + Diphosphate + L-Arginyl-tRNA(Arg) (R03646, EC 6.1.1.19). Catalysed by arginyl-tRNA synthetase: argS (KTR40_11765).
* L-Asparaginyl-tRNA(Asn) => L-Aspartyl-tRNA(Asn). L-Asparaginyl-tRNA(Asn) + L-Glutamate + Orthophosphate + ADP <=> L-Aspartyl-tRNA(Asn) + L-Glutamine + ATP + H2O (R04212, EC 6.3.5.6). Catalysed by aspartyl-tRNA(Asn)/glutamyl-tRNA(Gln) amidotransferase subunit A: gatA (KTR40_06295); aspartyl-tRNA(Asn)/glutamyl-tRNA(Gln) amidotransferase subunit B: gatB (KTR40_06300); aspartyl-tRNA(Asn)/glutamyl-tRNA(Gln) amidotransferase subunit C: gatC (KTR40_06290).
* L-Cysteine => L-Cysteinyl-tRNA(Cys). ATP + L-Cysteine + tRNA(Cys) <=> AMP + Diphosphate + L-Cysteinyl-tRNA(Cys) (R03650, EC 6.1.1.16). Catalysed by cysteinyl-tRNA synthetase: cysS (KTR40_03640).
* Glutaminyl-tRNA => L-Glutamyl-tRNA(Gln). Glutaminyl-tRNA + L-Glutamate + Orthophosphate + ADP <=> L-Glutamyl-tRNA(Gln) + L-Glutamine + ATP + H2O (R03905, EC 6.3.5.7). Catalysed by aspartyl-tRNA(Asn)/glutamyl-tRNA(Gln) amidotransferase subunit A: gatA; aspartyl-tRNA(Asn)/glutamyl-tRNA(Gln) amidotransferase subunit B: gatB; aspartyl-tRNA(Asn)/glutamyl-tRNA(Gln) amidotransferase subunit C: gatC.
* Glycine => Glycyl-tRNA(Gly). ATP + Glycine + tRNA(Gly) <=> AMP + Diphosphate + Glycyl-tRNA(Gly) (R03654, EC 6.1.1.14). Catalysed by glycyl-tRNA synthetase: KTR40_06420.
* L-Histidine => L-Histidyl-tRNA(His). ATP + L-Histidine + tRNA(His) <=> AMP + Diphosphate + L-Histidyl-tRNA(His) (R03655, EC 6.1.1.21). Catalysed by histidyl-tRNA synthetase: hisS (KTR40_09920).
* L-Isoleucine => L-Isoleucyl-tRNA(Ile). ATP + L-Isoleucine + tRNA(Ile) <=> AMP + Diphosphate + L-Isoleucyl-tRNA(Ile) (R03656, EC 6.1.1.5). Catalysed by isoleucyl-tRNA synthetase: ileS (KTR40_10720).
* L-Leucine => L-Leucyl-tRNA. ATP + L-Leucine + tRNA(Leu) <=> AMP + Diphosphate + L-Leucyl-tRNA (R03657, EC 6.1.1.4). Catalysed by leucyl-tRNA synthetase: leuS (KTR40_09660).
* L-Lysine => L-Lysyl-tRNA. ATP + L-Lysine + tRNA(Lys) <=> AMP + Diphosphate + L-Lysyl-tRNA (R03658, EC 6.1.1.6). Catalysed by lysyl-tRNA synthetase, class II: lysS (KTR40_01445).
* L-Methionine => L-Methionyl-tRNA. ATP + L-Methionine + tRNA(Met) <=> AMP + Diphosphate + L-Methionyl-tRNA (R03659, EC 6.1.1.10). Catalysed by methionyl-tRNA synthetase: metG (KTR40_11330).
* L-Methionyl-tRNA + 10-Formyltetrahydrofolate <=> Tetrahydrofolate + N-Formylmethionyl-tRNA (R03940, EC 2.1.2.9). Catalysed by methionyl-tRNA formyltransferase: fmt (KTR40_08030).
* L-Phenylalanine => L-Phenylalanyl-tRNA(Phe). ATP + L-Phenylalanine + tRNA(Phe) <=> AMP + Diphosphate + L-Phenylalanyl-tRNA(Phe) (R03660, EC 6.1.1.20). Catalysed by phenylalanyl-tRNA synthetase alpha chain: pheS (KTR40_07100); phenylalanyl-tRNA synthetase beta chain: pheT (KTR40_07105).
* L-Proline => L-Prolyl-tRNA(Pro). ATP + L-Proline + tRNA(Pro) <=> AMP + Diphosphate + L-Prolyl-tRNA(Pro) (R03661, EC 6.1.1.15). Catalysed by prolyl-tRNA synthetase: KTR40_06720.
* L-Serine => L-Seryl-tRNA(Ser). ATP + L-Serine + tRNA(Ser) <=> AMP + Diphosphate + L-Seryl-tRNA(Ser) (R03662, EC 6.1.1.11). Catalysed by seryl-tRNA synthetase: serS (KTR40_01220).
* L-Threonine => L-Threonyl-tRNA(Thr). ATP + L-Threonine + tRNA(Thr) <=> AMP + Diphosphate + L-Threonyl-tRNA(Thr) (R03663, EC 6.1.1.3). Catalysed by threonyl-tRNA synthetase: thrS (KTR40_10025).
* L-Tryptophan => L-Tryptophanyl-tRNA(Trp). ATP + L-Tryptophan + tRNA(Trp) <=> AMP + Diphosphate + L-Tryptophanyl-tRNA(Trp) (R03664, EC 6.1.1.2). Catalysed by tryptophanyl-tRNA synthetase: trpS (KTR40_05500).
* L-Valine => L-Valyl-tRNA(Val). ATP + L-Valine + tRNA(Val) <=> AMP + Diphosphate + L-Valyl-tRNA(Val) (R03665, EC 6.1.1.9). Catalysed by valyl-tRNA synthetase: valS (KTR40_10735).
* L-Aspartate => L-Aspartyl-tRNA(Asp). tRNA(Asp) + L-Aspartate + ATP <=> L-Aspartyl-tRNA(Asp) + Diphosphate + AMP (R05577, EC 6.1.1.12). Catalysed by aspartyl-tRNA synthetase: aspS (KTR40_09910).
* L-Glutamate => L-Glutamyl-tRNA(Glu). tRNA(Glu) + L-Glutamate + ATP <=> L-Glutamyl-tRNA(Glu) + Diphosphate + AMP (R05578, EC 6.1.1.17). Catalysed by glutamyl-tRNA synthetase: gltX (KTR40_11290), gluQRS (KTR40_18230).
* L-Serine => L-Seryl-tRNA(Sec). ATP + L-Serine + tRNA(Sec) <=> AMP + Diphosphate + L-Seryl-tRNA(Sec) (R08218, EC 6.1.1.11). Catalysed by seryl-tRNA synthetase: serS.

Other genes on the map
* KTR40_06460: tRNA-Asn [K14220]

The pathway described above: Aminoacyl-tRNA biosynthesis - Pseudarthrobacter sp. L1SW
KEGG pathway psls00970
Class: Genetic Information Processing > Translation
